Cyanoamino acid metabolism - Streptococcus mutans UA159-FR
KEGG pathway smua00460
Organism: Streptococcus mutans UA159-FR (Prokaryotes > Bacteria > Bacilli > Streptococcus)
Genes are placed on KEGG's reference pathway by orthology. The organism may not use every step.
Class: Metabolism > Metabolism of other amino acids

Reactions:
* L-Asparagine => L-Aspartate. L-Asparagine + H2O <=> L-Aspartate + Ammonia (R00485, EC 3.5.1.1). Catalysed by L-asparaginase: ansA (SMUFR_1595).
* Glycine <=> L-Serine. 5,10-Methylenetetrahydrofolate + Glycine + H2O <=> Tetrahydrofolate + L-Serine (R00945, EC 2.1.2.1). Catalysed by glycine hydroxymethyltransferase: glyA (SMUFR_0945).
